Lactobacillus ruminis strain GRL1172 (Tjmoutinho/Lactobacillus): Glycine, serine and threonine metabolism
Organism: Ligilactobacillus ruminis
14 reactions and 19 genes.
The model file names no subsystems; reactions are grouped by the subsystem or pathway that their identifiers have in BiGG, VMH, KEGG or MetaCyc, so a group may be only a fragment of its pathway.

1. L-serine ammonia-lyase, EC 4.2.1.13, 4.3.1.17, 4.3.1.19
   L-Serine -> NH3 + Pyruvate  (cytosol)
   Genes: 1623_._15_._peg_._207 and 1623_._15_._peg_._208

2. ATP:L-aspartate 4-phosphotransferase, EC 2.7.2.4
   ATP + L-Aspartate <-> ADP + 4-Phospho-L-aspartate  (cytosol)
   Genes: (1623_._15_._peg_._1541 or 1623_._15_._peg_._527) or 1623_._15_._peg_._2049

3. L-Aspartate-4-semialdehyde:NADP+ oxidoreductase (phosphorylating), EC 1.2.1.11
   NADPH + H+ + 4-Phospho-L-aspartate -> NADP + Phosphate + L-Aspartate4-semialdehyde  (cytosol)
   Genes: 1623_._15_._peg_._295 or 1623_._15_._peg_._295

4. L-Homoserine:NAD+ oxidoreductase, EC 1.1.1.3
   NAD + L-Homoserine <-> NADH + H+ + L-Aspartate4-semialdehyde  (cytosol)
   Genes: 1623_._15_._peg_._626 or 1623_._15_._peg_._626

5. L-Homoserine:NADP+ oxidoreductase, EC 1.1.1.3
   NADP + L-Homoserine <-> NADPH + H+ + L-Aspartate4-semialdehyde  (cytosol)
   Genes: 1623_._15_._peg_._626 or 1623_._15_._peg_._626

6. ATP:(R)-glycerate 3-phosphotransferase, EC 2.7.1.31
   ATP + Glycerate <-> ADP + H+ + 3-Phosphoglycerate  (cytosol)
   Genes: 1623_._15_._peg_._1321 or 1623_._15_._peg_._1400

7. 3-Phospho-D-glycerate:NAD+ 2-oxidoreductase, EC 1.1.1.95
   NAD + 3-Phosphoglycerate <-> NADH + H+ + 3-Phosphonooxypyruvate  (cytosol)
   Genes: 1623_._15_._peg_._1276

8. 3-Phosphoserine:2-oxoglutarate aminotransferase, EC 2.6.1.52
   2-Oxoglutarate + phosphoserine <-> L-Glutamate + 3-Phosphonooxypyruvate  (cytosol)
   Genes: 1623_._15_._peg_._1277

9. ATP:L-homoserine O-phosphotransferase, EC 2.7.1.39
   ATP + L-Homoserine <-> ADP + H+ + O-Phospho-L-homoserine  (cytosol)
   Genes: 1623_._15_._peg_._625

10. O-phospho-L-homoserine phosphate-lyase (adding water;L-threonine-forming), EC 4.2.3.1, 4.2.99.2
   H2O + O-Phospho-L-homoserine -> Phosphate + L-Threonine  (cytosol)
   Genes: 1623_._15_._peg_._627

11. rxn12191, EC 1.1.1.-, 1.1.1.1
   NADP + Choline <-> NADPH + H+ + Betaine aldehyde  (cytosol)
   Genes: 1623_._15_._peg_._1385 or 1623_._15_._peg_._1815 or 1623_._15_._peg_._1954

12. choline dehydrogenase, EC 1.1.1.1
   NAD + Choline <-> NADH + H+ + Betaine aldehyde  (cytosol)
   Genes: 1623_._15_._peg_._1385 or 1623_._15_._peg_._1815 or 1623_._15_._peg_._1954

13. S-aminomethyldihydrolipoylprotein:(6S)-tetrahydrofolate aminomethyltransferase (ammonia-forming), EC 2.1.2.10
   Tetrahydrofolate + S-Aminomethyldihydrolipoylprotein -> NH3 + 5-10-Methylenetetrahydrofolate + Dihydrolipolprotein  (cytosol)
   Genes: 1623_._15_._peg_._1459

14. L-serine hydro-lyase [adding 1-C-(indol-3-yl)glycerol 3-phosphate; L-tryptophan and glyceraldehyde-3-phosphate-forming], EC 4.2.1.20
   L-Serine + Indoleglycerol phosphate -> H2O + L-Tryptophan + Glyceraldehyde3-phosphate  (cytosol)
   Genes: 1623_._15_._peg_._969 and 1623_._15_._peg_._970

Genes: 1623_._15_._peg_._207, 1623_._15_._peg_._208, 1623_._15_._peg_._1541, 1623_._15_._peg_._527, 1623_._15_._peg_._2049, 1623_._15_._peg_._1321, 1623_._15_._peg_._1400, 1623_._15_._peg_._626, 1623_._15_._peg_._295, 1623_._15_._peg_._625, 1623_._15_._peg_._1385, 1623_._15_._peg_._1815, 1623_._15_._peg_._1954, 1623_._15_._peg_._627, 1623_._15_._peg_._1276, 1623_._15_._peg_._1459, 1623_._15_._peg_._969, 1623_._15_._peg_._970, 1623_._15_._peg_._1277